One subsystem of 2702.509 (emmamglass/bacterialvaginosis_interactions), a genome-scale metabolic model of Gardnerella vaginalis: 6 reactions and 7 genes.
The model file names no subsystems; reactions are grouped by the subsystem or pathway that their identifiers have in BiGG, VMH, KEGG or MetaCyc, so a group may be only a fragment of its pathway.
The model names genes by KEGG entries, such as ctc:CTC_01943. These are probably homologs, not this organism's own genes.

1. Phosphatidylglycerol:Membrane-Derived-Oligosaccharide-D-Glucose Glycerophosphotransferase, EC 2.7.8.20
   Phosphatidylglycerol + Diglucosyl-diacylglycerol <-> Glycerophosphoglycoglycerolipid + 1,2-Diacyl-sn-glycerol  (cytosol)
   Genes: ctc:CTC_01943

2. UDPglucose:1,2-diacylglycerol 3-D-glucosyltransferase, EC 2.4.1.157, 2.4.1.336
   UDP-glucose + 1,2-Diacyl-sn-glycerol <-> Glcbeta1->3acyl2Gro + UDP  (cytosol)
   Genes: gva:HMPREF0424_1138

3. ATP:1,2-diacylglycerol 3-phosphotransferase, EC 2.7.1.107
   ATP + 1,2-Diacyl-sn-glycerol <-> 1,2-diacyl-sn-glycerol 3-phosphate + ADP + H+  (cytosol)
   Genes: apr:Apre_0330 or bado:BBMN23_0398

4. Diacylglycerol Acylhydrolase, EC 3.1.1.3, 3.1.1.79
   H2O + 1,2-Diacyl-sn-glycerol <-> Glyceride + Carboxylic acid + H+  (cytosol)
   Genes: pbw:D172_005850

5. Sn-Glycerol-3-Phosphate Phosphohydrolase, EC 3.1.3.21
   Glycerol-3-phosphate + H2O -> Glycerol + Phosphate  (cytosol)
   Genes: gbr:Gbro_2830 or gva:HMPREF0424_0678

6. Triacylglycerol acylhydrolase, EC 3.1.1.3
   Triglyceride + H2O <-> 1,2-Diacyl-sn-glycerol + Fatty acid + H+  (cytosol)
   Genes: pbw:D172_005850

Genes: ctc:CTC_01943, gbr:Gbro_2830, gva:HMPREF0424_0678, gva:HMPREF0424_1138, apr:Apre_0330, bado:BBMN23_0398, pbw:D172_005850

Subsystem: Glycerolipid metabolism